Generic genome-scale metabolic model of Homo sapiens (saracardoso/Metabolic_Models): Transport reactions (part 17 of 19)
Organism: Homo sapiens
4035 reactions and 586 genes.

3443. Melatonin Diffusion, Cytosol
   melatonin [cytosol] -> melatonin [extracellular]
   Evidence: PMID 15649735

3444. 6-Hydroxymelatonin Diffusion, Cytosol
   6-hydroxymelatonin [cytosol] -> 6-hydroxymelatonin [extracellular]

3445. Assumed Passive Diffusion into Extracellular Space
   picolinic acid [cytosol] <-> picolinic acid [extracellular]

3446. Assumed Passive Diffusion into Extracellular Space
   uroporphyrin I [cytosol] <-> uroporphyrin I [extracellular]

3447. Assumed Passive Diffusion into Extracellular Space
   porphobilinogen [cytosol] <-> porphobilinogen [extracellular]

3448. Assumed Passive Diffusion into Extracellular Space
   propane-1,2-diol [cytosol] <-> propane-1,2-diol [extracellular]

3449. Assumed Passive Diffusion into Extracellular Space
   S-adenosylmethioninamine [cytosol] <-> S-adenosylmethioninamine [extracellular]
   Evidence: PMID 12031851

3450. Assumed Passive Diffusion into Extracellular Space
   L-xylulose [cytosol] <-> L-xylulose [extracellular]

3451. Assumed Passive Diffusion into Extracellular Space
   D-xylulose [cytosol] <-> D-xylulose [extracellular]

3452. Assumed Passive Diffusion into Extracellular Space
   D-gluconic acid [cytosol] <-> D-gluconic acid [extracellular]

3453. Assumed Passive Diffusion into Extracellular Space
   malonic-dialdehyde [cytosol] <-> malonic-dialdehyde [extracellular]
   Evidence: PMID 7132582

3454. Assumed Passive Diffusion into Extracellular Space
   imidazole-4-acetate [extracellular] <-> imidazole-4-acetate [cytosol]

3455. Passive Diffusion into Extracellular Space
   sphinganine [extracellular] <-> sphinganine [cytosol]
   Evidence: PMID 16009329, 25133174

3456. HMR_8737
   sphinganine [cytosol] <-> sphinganine [endoplasmic reticulum]

3457. Assumed Passive Diffusion into Extracellular Space
   2-arachidonoylglycerol [cytosol] <-> 2-arachidonoylglycerol [extracellular]
   Evidence: PMID 16808043, 25817877

3458. Transport (ATP-Dependent) into Extracellular Space
   12,13-hydroxyoctadec-9(z)-enoate [cytosol] + ATP [cytosol] + H2O [cytosol] -> ADP [cytosol] + H+ [cytosol] + Pi [cytosol] + 12,13-hydroxyoctadec-9(z)-enoate [extracellular]
   Evidence: PMID 9831619, 5555776, 23104810

3459. Transport (ATP-Dependent) into Extracellular Space
   9,10-hydroxyoctadec-12(Z)-enoate [cytosol] + ATP [cytosol] + H2O [cytosol] -> ADP [cytosol] + H+ [cytosol] + Pi [cytosol] + 9,10-hydroxyoctadec-12(Z)-enoate [extracellular]
   Evidence: PMID 9831619, 5555776, 23104810

3460. Transport to Extracellular Space
   fructose-1,6-bisphosphate [cytosol] <-> fructose-1,6-bisphosphate [extracellular]

3461. Transport of Cocaine
   cocaine [extracellular] <-> cocaine [cytosol]

3462. Transport of Cocaine, Endoplasmic Reticulum
   cocaine [cytosol] <-> cocaine [endoplasmic reticulum]

3463. Transport of 5-Amino-2-Oxopentanoic Acid, Peroxisome
   5-amino-2-oxopentanoic acid [peroxisome] <-> 5-amino-2-oxopentanoic acid [cytosol]

3464. Transport of 5-Amino-2-Oxopentanoic Acid, Extracellular
   5-amino-2-oxopentanoic acid [cytosol] <-> 5-amino-2-oxopentanoic acid [extracellular]

3465. Transport of Lanosterol, Endoplasmic Reticulum
   lanosterol [endoplasmic reticulum] -> lanosterol [cytosol]

3466. Transport of Lanosterol
   lanosterol [cytosol] -> lanosterol [extracellular]
   Evidence: PMID 10998465

3467. Dopamine 4-0-Sulfate Transport (Diffusion)
   Dopamine 4-O-Sulphate [cytosol] -> Dopamine 4-O-Sulphate [extracellular]
   Evidence: PMID 23826355

3468. Dopamine 4-O-Glucuronide Transport, EC 3.6.3.44
   ATP [cytosol] + H2O [cytosol] + Dopamine-4-O-Glucuronide [cytosol] -> ADP [cytosol] + H+ [cytosol] + Pi [cytosol] + Dopamine-4-O-Glucuronide [extracellular]
   Genes: ABCC1

3469. Dopamine 3-O-Glucuronide Transport, EC 3.6.3.44
   ATP [cytosol] + H2O [cytosol] + Dopamine-3-O-Glucuronide [cytosol] -> ADP [cytosol] + H+ [cytosol] + Pi [cytosol] + Dopamine-3-O-Glucuronide [extracellular]
   Genes: ABCC1
   Evidence: PMID 8640791

3470. Transport of 5-S-Glutathionyl-L-Dopa, EC 3.6.3.44
   5-S-glutathionyl-L-dopa [cytosol] + ATP [cytosol] + H2O [cytosol] -> ADP [cytosol] + H+ [cytosol] + Pi [cytosol] + 5-S-glutathionyl-L-dopa [extracellular]
   Genes: RALBP1 or ABCC1
   Evidence: PMID 9164836

3471. Transport of 5-S-Cysteinyldopa
   5-S-cysteinyldopa [cytosol] <-> 5-S-cysteinyldopa [extracellular]

3472. Transport of 4-S-Glutathionyl-5, 6-Dihydroxyindoline
   ATP [cytosol] + H2O [cytosol] + 4-S-Glutathionyl-5,6-Dihydroxyindoline [cytosol] -> ADP [cytosol] + H+ [cytosol] + Pi [cytosol] + 4-S-Glutathionyl-5,6-Dihydroxyindoline [extracellular]

3473. Transport of 5-S-Cysteinyldopamine
   5-S-Cysteinyldopamine [cytosol] <-> 5-S-Cysteinyldopamine [extracellular]

3474. Transport of 5-S-Glutathionyl-Dopamine, EC 3.6.3.44
   5-S-glutathionyl-dopamine [cytosol] + ATP [cytosol] + H2O [cytosol] -> ADP [cytosol] + H+ [cytosol] + Pi [cytosol] + 5-S-glutathionyl-dopamine [extracellular]
   Genes: RALBP1 or ABCC1

3475. Transport of 6, 7-Dihydroxy-1, 2, 3, 4-Tetrahydroisoquinoline
   6,7-dihydroxy-1,2,3,4-tetrahydroisoquinoline [cytosol] <-> 6,7-dihydroxy-1,2,3,4-tetrahydroisoquinoline [extracellular]
   Evidence: PMID 8420138

3476. Transport of 6, 7-Dihydroxy-1, 2, 3, 4-Tetrahydroisoquinoline
   1,2-dehydrosalsolinol [cytosol] <-> 1,2-dehydrosalsolinol [extracellular]
   Evidence: PMID 8420138

3477. Ganglioside Ga1 (Asialo Gm1) Endocytosis
   GA1 [extracellular] -> GA1 [lysosome]

3478. Lactosylceramide Endocytosis
   Galactosyl Glucosyl Ceramide [extracellular] -> Galactosyl Glucosyl Ceramide [Golgi apparatus]

3479. Lactosylceramide Endocytosis
   Galactosyl Glucosyl Ceramide [extracellular] -> Galactosyl Glucosyl Ceramide [lysosome]

3480. Ganglioside Gd3 Endocytosis
   GD3 [extracellular] -> GD3 [Golgi apparatus]

3481. Ganglioside Gd3 Endocytosis
   GD3 [extracellular] -> GD3 [lysosome]

3482. Transport of Gd3, Lysosomal
   GD3 [lysosome] -> GD3 [cytosol]

3483. Ganglioside Gm1 Endocytosis
   Ganglioside Gm1 [extracellular] -> Ganglioside Gm1 [lysosome]

3484. Ganglioside Gm2 Endocytosis
   GM2 [extracellular] -> GM2 [Golgi apparatus]

3485. Ganglioside Gm2 Endocytosis
   GM2 [extracellular] -> GM2 [lysosome]

3486. Omega Hydroxy Testosterone Transport
   19-hydroxytestosterone [cytosol] <-> 19-hydroxytestosterone [endoplasmic reticulum]

3487. UDPgalactose Transport (Nuclear)
   UDP-galactose [cytosol] -> UDP-galactose [nucleus]

3488. UDPgalactose Transport, Endoplasmatic Reticulum
   UDP-galactose [cytosol] -> UDP-galactose [endoplasmic reticulum]

3489. Fatty Acid Intracellular Transport, Mitochondrial
   (9Z,12Z,15Z,18Z)-tetracosatetraenoyl-CoA [cytosol] <-> (9Z,12Z,15Z,18Z)-tetracosatetraenoyl-CoA [mitochondria]

3490. Fatty Acid Intracellular Transport, Mitochondrial
   (6Z,9Z,12Z,15Z,18Z)-tetracosapentaenoyl-CoA [cytosol] <-> (6Z,9Z,12Z,15Z,18Z)-tetracosapentaenoyl-CoA [mitochondria]

3491. Fatty Acid Intracellular Transport, Mitochondrial
   (9Z,12Z,15Z,18Z,21Z)-tetracosapentaenoyl-CoA [cytosol] <-> (9Z,12Z,15Z,18Z,21Z)-tetracosapentaenoyl-CoA [mitochondria]

3492. Transport of 3, 4-Dihydroxyphenylethanol via Passive Diffusion
   3,4-Dihydroxyphenylethanol [extracellular] <-> 3,4-Dihydroxyphenylethanol [cytosol]

3493. Galactocerebroside Intracellular Transport
   D-galactosyl-N-acylsphingosine [cytosol] <-> D-galactosyl-N-acylsphingosine [endoplasmic reticulum]

3494. Galactocerebroside Intracellular Transport
   D-galactosyl-N-acylsphingosine [cytosol] <-> D-galactosyl-N-acylsphingosine [nucleus]

3495. Ceramide Transport Protei
   ceramide pool [cytosol] <-> ceramide pool [nucleus]

3496. Transport of Gd1A
   GD1a [Golgi apparatus] -> GD1a [cytosol]

3497. ADP/ATP Transporter, Golgi
   ADP [Golgi apparatus] + ATP [cytosol] -> ADP [cytosol] + ATP [Golgi apparatus]

3498. Transport of Gd1B
   GD1b [cytosol] <-> GD1b [lysosome]

3499. Adenosine 3', 5'-Bisphosphate Lysosome Transport
   PAP [lysosome] -> PAP [cytosol]

3500. Glucuronidated bile acid excretion (CA-24G)
   ATP [cytosol] + H2O [cytosol] + Cholic acid-24glucuronide, CA-24G [cytosol] -> ADP [cytosol] + H+ [cytosol] + Pi [cytosol] + Cholic acid-24glucuronide, CA-24G [extracellular]
   Genes: ABCC2 or ABCC3 or ABCG2
   Evidence: PMID 10529008, 25210150

3501. Glucuronidated Compound Transport (CA-24G)
   Cholic acid-24glucuronide, CA-24G [cytosol] <-> Cholic acid-24glucuronide, CA-24G [endoplasmic reticulum]

3502. Glucuronidated bile acid excretion (CDCA-24G)
   ATP [cytosol] + H2O [cytosol] + Chenodeoxycholic acid-24glucuronide, CDCA-24G [cytosol] -> ADP [cytosol] + H+ [cytosol] + Pi [cytosol] + Chenodeoxycholic acid-24glucuronide, CDCA-24G [extracellular]
   Genes: ABCC2 or ABCB11 or ABCC3 or ABCG2
   Evidence: PMID 10529008, 25210150

3503. Glucuronidated Compound Transport (CDCA-24G)
   Chenodeoxycholic acid-24glucuronide, CDCA-24G [cytosol] <-> Chenodeoxycholic acid-24glucuronide, CDCA-24G [endoplasmic reticulum]

3504. Glucuronidated bile acid excretion (CDCA-3G)
   ATP [cytosol] + H2O [cytosol] + Chenodeoxycholic acid-3glucuronide, CDCA-3G [cytosol] -> ADP [cytosol] + H+ [cytosol] + Pi [cytosol] + Chenodeoxycholic acid-3glucuronide, CDCA-3G [extracellular]
   Genes: ABCC2 or ABCB11 or ABCC3 or ABCG2
   Evidence: PMID 10529008, 25210150

3505. Glucuronidated Compound Transport (CDCA-3G)
   Chenodeoxycholic acid-3glucuronide, CDCA-3G [cytosol] <-> Chenodeoxycholic acid-3glucuronide, CDCA-3G [endoplasmic reticulum]

3506. Glucuronidated bile acid excretion (DCA-24g)
   ATP [cytosol] + H2O [cytosol] + Deoxycholic acid-24glucuronide, CDA-24G [cytosol] -> ADP [cytosol] + H+ [cytosol] + Pi [cytosol] + Deoxycholic acid-24glucuronide, CDA-24G [extracellular]
   Genes: ABCC2 or ABCB11 or ABCC3 or ABCG2
   Evidence: PMID 10529008, 25210150

3507. Glucuronidated Compound Transport (DCA-24g)
   Deoxycholic acid-24glucuronide, CDA-24G [cytosol] <-> Deoxycholic acid-24glucuronide, CDA-24G [endoplasmic reticulum]

3508. Glucuronidated bile acid excretion (DCA-3G)
   ATP [cytosol] + H2O [cytosol] + Deoxycholic acid-3glucuronide, CDA-3G [cytosol] -> ADP [cytosol] + H+ [cytosol] + Pi [cytosol] + Deoxycholic acid-3glucuronide, CDA-3G [extracellular]
   Genes: ABCC2 or ABCB11 or ABCC3 or ABCG2
   Evidence: PMID 10529008, 25210150

3509. Glucuronidated Compound Transport (DCA-3G)
   Deoxycholic acid-3glucuronide, CDA-3G [cytosol] <-> Deoxycholic acid-3glucuronide, CDA-3G [endoplasmic reticulum]

3510. Glucuronidated bile acid excretion (HCA-24G)
   ATP [cytosol] + H2O [cytosol] + Hyocholic acid-24glucuronide, HCA-24G [cytosol] -> ADP [cytosol] + H+ [cytosol] + Pi [cytosol] + Hyocholic acid-24glucuronide, HCA-24G [extracellular]
   Genes: ABCC2 or ABCB11 or ABCC3 or ABCG2
   Evidence: PMID 10529008, 25210150

3511. Glucuronidated Compound Transport (HCA-24G)
   Hyocholic acid-24glucuronide, HCA-24G [cytosol] <-> Hyocholic acid-24glucuronide, HCA-24G [endoplasmic reticulum]

3512. Glucuronidated bile acid excretion (HCA-6G)
   ATP [cytosol] + H2O [cytosol] + Hyocholic acid-6glucuronide, HCA-6G [cytosol] -> ADP [cytosol] + H+ [cytosol] + Pi [cytosol] + Hyocholic acid-6glucuronide, HCA-6G [extracellular]
   Genes: ABCC2 or ABCB11 or ABCC3 or ABCG2
   Evidence: PMID 10529008, 25210150

3513. Glucuronidated Compound Transport (HCA-6G)
   Hyocholic acid-6glucuronide, HCA-6G [cytosol] <-> Hyocholic acid-6glucuronide, HCA-6G [endoplasmic reticulum]

3514. Glucuronidated bile acid excretion (HDCA-24G)
   ATP [cytosol] + H2O [cytosol] + Hyodeoxycholic acid-24glucuronide, HDCA-24G [cytosol] -> ADP [cytosol] + H+ [cytosol] + Pi [cytosol] + Hyodeoxycholic acid-24glucuronide, HDCA-24G [extracellular]
   Genes: ABCC2 or ABCB11 or ABCC3 or ABCG2
   Evidence: PMID 10529008, 25210150

3515. Glucuronidated Compound Transport (HDCA-24G)
   Hyodeoxycholic acid-24glucuronide, HDCA-24G [cytosol] <-> Hyodeoxycholic acid-24glucuronide, HDCA-24G [endoplasmic reticulum]

3516. Glucuronidated bile acid excretion (HDCA-6G)
   ATP [cytosol] + H2O [cytosol] + Hyodeoxycholic acid-6glucuronide, HDCA-6G [cytosol] -> ADP [cytosol] + H+ [cytosol] + Pi [cytosol] + Hyodeoxycholic acid-6glucuronide, HDCA-6G [extracellular]
   Genes: ABCC2 or ABCB11 or ABCC3 or ABCG2
   Evidence: PMID 10529008, 25210150

3517. Glucuronidated Compound Transport (HDCA-6G)
   Hyodeoxycholic acid-6glucuronide, HDCA-6G [cytosol] <-> Hyodeoxycholic acid-6glucuronide, HDCA-6G [endoplasmic reticulum]

3518. Glucuronidated bile acid excretion (LCA-24G)
   ATP [cytosol] + H2O [cytosol] + Lithocholic acid-24glucuronide, CDCA-24G [cytosol] -> ADP [cytosol] + H+ [cytosol] + Pi [cytosol] + Lithocholic acid-24glucuronide, CDCA-24G [extracellular]
   Genes: ABCC2 or ABCB11 or ABCC3 or ABCG2
   Evidence: PMID 10529008, 25210150

3519. Glucuronidated Compound Transport (LCA-24G)
   Lithocholic acid-24glucuronide, CDCA-24G [cytosol] <-> Lithocholic acid-24glucuronide, CDCA-24G [endoplasmic reticulum]

3520. Glucuronidated bile acid excretion (LCA-3G)
   ATP [cytosol] + H2O [cytosol] + Lithocholic acid-3glucuronide, CDCA-3G [cytosol] -> ADP [cytosol] + H+ [cytosol] + Pi [cytosol] + Lithocholic acid-3glucuronide, CDCA-3G [extracellular]
   Genes: ABCC2 or ABCB11 or ABCC3 or ABCG2
   Evidence: PMID 10529008, 25210150

3521. Glucuronidated Compound Transport (LCA-3G)
   Lithocholic acid-3glucuronide, CDCA-3G [cytosol] <-> Lithocholic acid-3glucuronide, CDCA-3G [endoplasmic reticulum]

3522. Bile salt transport (hyodeoxycholic acid)
   hyodeoxycholate [cytosol] <-> hyodeoxycholate [endoplasmic reticulum]
   Evidence: PMID 15975683

3523. 1A25HVITD2tm
   1-alpha,25-dihydroxyvitamin D2 [mitochondria] <-> 1-alpha,25-dihydroxyvitamin D2 [cytosol]

3524. 1A25HVITD2t
   1-alpha,25-dihydroxyvitamin D2 [cytosol] <-> 1-alpha,25-dihydroxyvitamin D2 [extracellular]

3525. Htmi
   H+ [inner mitochondria] -> H+ [mitochondria]
   Genes: SLC25A14 or UCP1 or SLC25A27 or UCP3 or UCP2

3526. HMR_10023
   biomass [cytosol] -> biomass [extracellular]

3527. acyl-CoA pool transport (Cytosol to Peroxisome)
   acyl-CoA pool [cytosol] <-> acyl-CoA pool [peroxisome]

3528. TAG-chylomicron pool transport (Cytosol to Extracellular)
   TAG-chylomicron pool [cytosol] -> TAG-chylomicron pool [extracellular]

3529. TAG-chylomicron pool transport (Cytosol to Lysosome)
   TAG-chylomicron pool [cytosol] <-> TAG-chylomicron pool [lysosome]

3530. 1,2-diacylglycerol-LD-PC pool transport(Cytosol to Golgi apparatus)
   1,2-diacylglycerol-LD-PC pool [cytosol] <-> 1,2-diacylglycerol-LD-PC pool [Golgi apparatus]

3531. 1,2-diacylglycerol-LD-PC pool transport(Cytosol to Nucleus)
   1,2-diacylglycerol-LD-PC pool [cytosol] <-> 1,2-diacylglycerol-LD-PC pool [nucleus]

3532. 1,2-diacylglycerol-LD-PC pool transport(Cytosol to
   1,2-diacylglycerol-LD-PC pool [cytosol] -> 1,2-diacylglycerol-LD-PC pool [extracellular]

3533. 1,2-diacylglycerol-LD-PI pool transport(Cytosol to Extracellular)
   1,2-diacylglycerol-LD-PI pool [cytosol] <-> 1,2-diacylglycerol-LD-PI pool [nucleus]

3534. CDP-diacylglycerol-CL pool transport(Cytosol to Mitochondria)
   CDP-diacylglycerol-CL pool [cytosol] <-> CDP-diacylglycerol-CL pool [mitochondria]

3535. fatty acid-chylomicron pool transport(Cytosol to Extracellular)
   fatty acid-chylomicron pool [cytosol] -> fatty acid-chylomicron pool [extracellular]

3536. fatty acid-VLDL pool transport(Cytosol to Extracellular)
   fatty acid-VLDL pool [cytosol] -> fatty acid-VLDL pool [extracellular]

3537. phosphatidate-LD-PI pool transport(Cytosol to Mitochondria)
   phosphatidate-LD-PI pool [cytosol] <-> phosphatidate-LD-PI pool [mitochondria]

3538. phosphatidate-LD-PI pool transport(Cytosol to Endoplasmic reticulum)
   phosphatidate-LD-PI pool [cytosol] <-> phosphatidate-LD-PI pool [endoplasmic reticulum]

3539. protein transport (Cytosol to Endoplasmic reticulum)
   [protein] [cytosol] <-> [protein] [endoplasmic reticulum]

3540. N-formyl-L-glutamate transport (Cytosol to Extracellular)
   N-formyl-L-glutamate [cytosol] -> N-formyl-L-glutamate [extracellular]

3541. HMR_10100
   ATP [cytosol] + H2O [cytosol] + taurodehydrocholic acid [cytosol] -> ADP [cytosol] + H+ [cytosol] + Pi [cytosol] + taurodehydrocholic acid [extracellular]
   Genes: ABCB11 or ABCC3
   Evidence: PMID 17404808, 19498215

3542. HMR_10101
   ATP [cytosol] + H2O [cytosol] + taurohyocholic acid [cytosol] -> ADP [cytosol] + H+ [cytosol] + Pi [cytosol] + taurohyocholic acid [extracellular]
   Genes: ABCB11 or ABCC3
   Evidence: PMID 17404808, 19498215

3543. HMR_10102
   ATP [cytosol] + H2O [cytosol] + glycohyocholic acid [cytosol] -> ADP [cytosol] + H+ [cytosol] + Pi [cytosol] + glycohyocholic acid [extracellular]
   Genes: ABCB11 or ABCC3
   Evidence: PMID 17404808, 19498215

3544. HMR_10109
   ATP [cytosol] + H2O [cytosol] + glycodehydrocholic acid [cytosol] -> ADP [cytosol] + H+ [cytosol] + Pi [cytosol] + glycodehydrocholic acid [extracellular]
   Genes: ABCB11 or ABCC3
   Evidence: PMID 17404808, 19498215

3545. HMR_10117
   ATP [cytosol] + H2O [cytosol] + tauro-omega-muricholic acid [cytosol] -> ADP [cytosol] + H+ [cytosol] + Pi [cytosol] + tauro-omega-muricholic acid [extracellular]
   Genes: ABCB11 or ABCC3
   Evidence: PMID 17404808, 19498215

3546. HMR_10126
   ATP [cytosol] + H2O [cytosol] + glycohyodeoxycholic acid [cytosol] -> ADP [cytosol] + H+ [cytosol] + Pi [cytosol] + glycohyodeoxycholic acid [extracellular]
   Genes: ABCB11 or ABCC3
   Evidence: PMID 17404808, 19498215

3547. HMR_0025
   activation-ppara [nucleus] -> activation-ppara [cytosol]
   Genes: ME1 or TRIB3 or SULT2A1 or HMGCS1 or G0S2 or SLC27A1 or GLIPR1 or RGL1 or TNFRSF21 or TIAM2 or PLIN2 or NPAS2 or TXNRD1
   Evidence: PMID 12505311, 14999402, 19710929, 17604218, 16476485, 18288277, 16503871, 10529898, 11330046

3548. HMR_0030
   activation-ppara [cytosol] -> activation-ppara [nucleus]
   Genes: PDK4 or ABCB4 or FAS or SREBF1 or SCD or PLTP or SULT2A1 or CBX1 or CPT1A or APOA5 or EHHADH or ACADM or APOA1 or SLC27A1 or HMGCS2 or FADS2 or CD36 or MTTP or PLIN2 or FADS1 or ACSL1 or UGT2B4 or CPT2 or APOA2 or ACOX1 or FABP1 or ABCA1 or PLIN1 or PEX11A or SLC27A4 or GPD1 or ANGPTL4 or FASN or LPL or CIDEA or PNPLA2 or DGAT1 or PDIA2 or CYP4A11 or ACACA
   Evidence: PMID 12505311, 14999402, 19710929, 17604218, 16476485, 18288277, 16503871, 10529898, 11330046

3549. HMR_1592
   7alpha,12alpha-dihydroxycholest-4-en-3-one [endoplasmic reticulum] + ATP [endoplasmic reticulum] + H2O [endoplasmic reticulum] -> 7alpha,12alpha-dihydroxycholest-4-en-3-one [cytosol] + ADP [endoplasmic reticulum] + H+ [endoplasmic reticulum] + Pi [endoplasmic reticulum]
   Evidence: PMID 12543708

3550. HMR_1593
   7alpha,12alpha-dihydroxycholest-4-en-3-one [cytosol] <-> 7alpha,12alpha-dihydroxycholest-4-en-3-one [endoplasmic reticulum]
   Evidence: PMID 12543708

3551. Transport of 7Alpha, 12Alpha-Dihydroxycholest-4-En-3-One, Active Transport
   7alpha,12alpha-dihydroxycholest-4-en-3-one [cytosol] + ATP [cytosol] + H2O [cytosol] -> ADP [cytosol] + H+ [cytosol] + Pi [cytosol] + 7alpha,12alpha-dihydroxycholest-4-en-3-one [extracellular]
   Genes: ABCB11 or ABCC3 or ABCC11
   Evidence: PMID 19498215

3552. HMR 9581
   guanidine [cytosol] <-> guanidine [extracellular]
   Genes: SLC22A3 or SLC22A1

3553. HMR 9582
   guanidine [extracellular] + H+ [extracellular] -> guanidine [cytosol] + H+ [cytosol]
   Genes: SLC47A1 or SLC47A2

3554. HMR 9583
   metformin [cytosol] <-> metformin [extracellular]
   Genes: SLC22A2 or SLC22A1

3555. HMR 9584
   H+ [extracellular] + metformin [extracellular] -> H+ [cytosol] + metformin [cytosol]
   Genes: SLC47A1 or SLC47A2

3556. HMR_0018
   cholesterol [cytosol] <-> cholesterol [extracellular]
   Genes: NPC1L1

3557. HMR 0019
   cholesterol-ester pool [extracellular] -> cholesterol-ester pool [lysosome]
   Genes: SCARB1

3558. HMR 3597
   cholesterol-ester pool [lysosome] -> cholesterol-ester pool [endoplasmic reticulum]

3559. HMR 0020
   cholesterol-ester pool [cytosol] <-> cholesterol-ester pool [endoplasmic reticulum]

3560. HMR_0444
   glycerol [cytosol] <-> glycerol [extracellular]
   Genes: AQP7 or AQP3 or AQP7B
   Evidence: PMID 9124577

3561. Water And Glycerol Transport by Aqp
   glycerol [extracellular] + H2O [extracellular] <-> glycerol [cytosol] + H2O [cytosol]
   Genes: AQP9 or AQP10 or AQP7 or AQP3

3562. HMR_0446
   glycerol [cytosol] <-> glycerol [mitochondria]
   Evidence: PMID 9124577

3563. HMR 0469
   ATP [cytosol] + H2O [cytosol] + PE-LD pool [cytosol] -> ADP [cytosol] + H+ [cytosol] + PE-LD pool [extracellular] + Pi [cytosol]
   Evidence: PMID 12663868, 16622704, 17404808

3564. Phosphatidylethanolamine Flippase, EC 3.6.3.1
   ATP [cytosol] + H2O [cytosol] + PE-LD pool [extracellular] -> ADP [cytosol] + H+ [cytosol] + PE-LD pool [cytosol] + Pi [cytosol]
   Genes: ABCB4 or ATP8A1 or ATP10A
   Evidence: PMID 10198212, 10856717, 11353404

3565. HMR_8528
   PE-LD pool [cytosol] <-> PE-LD pool [mitochondria]

3566. Phosphatidylethanolamine Flippase, EC 3.6.3.1
   ATP [cytosol] + H2O [cytosol] + PE-LD pool [cytosol] -> ADP [cytosol] + H+ [cytosol] + PE-LD pool [mitochondria] + Pi [cytosol]
   Genes: ATP8A1 or ATP10A
   Evidence: PMID 10198212, 10856717, 11353404

3567. Phosphatidylethanolamine Transport, EC 2.3.1.12
   PE-LD pool [extracellular] <-> PE-LD pool [cytosol]
   Evidence: PMID 11591435, 12814641, 15599942, 1679347, 7487879, 8188243

3568. HMR_1086
   leukotriene E4 [cytosol] <-> leukotriene E4 [extracellular]
   Genes: SLC22A10
   Evidence: PMID 12883891, 12856180, 11023036, 1554704, 18021224, 4553030, 793184, 8725559, 8781017, 12739169

3569. HMR_1910
   ATP [endoplasmic reticulum] + cholesterol [endoplasmic reticulum] + H2O [endoplasmic reticulum] -> ADP [endoplasmic reticulum] + cholesterol [cytosol] + H+ [endoplasmic reticulum] + Pi [endoplasmic reticulum]
   Evidence: PMID 15209530

3570. HMR_1911
   ATP [cytosol] + cholesterol [cytosol] + H2O [cytosol] -> ADP [cytosol] + cholesterol [extracellular] + H+ [cytosol] + Pi [cytosol]
   Genes: (ABCG5 and ABCG8) or ABCA1 or ABCG1
   Evidence: PMID 12663868, 16622704, 17404808

3571. HMR_1919, EC 2.8.2.2
   cholesterol + PAPS -> cholesterol-sulfate + H+ + PAP  (cytosol)
   Genes: SULT2B1 or SULT1A3

3572. HMR 7949
   cholesterol-sulfate [cytosol] <-> cholesterol-sulfate [endoplasmic reticulum]

3573. Transport of Cholesterol Sulfate, Extracellular Space, within Lipoproteins
   cholesterol-sulfate [cytosol] -> cholesterol-sulfate [extracellular]
   Evidence: PMID 10998465

3574. HMR_1915
   cholesterol [cytosol] <-> cholesterol [mitochondria]

3575. HMR_5046
   cholesterol [lysosome] <-> cholesterol [mitochondria]
   Genes: STARD3

3576. Cholesterol Intracellular Transport
   cholesterol [endoplasmic reticulum] <-> cholesterol [mitochondria]
   Evidence: PMID 12370263, 12770731

3577. HMR_1917
   cholesterol [cytosol] <-> cholesterol [lysosome]
   Genes: HDLBP or NPC1

3578. HMR_5045
   cholesterol [lysosome] <-> cholesterol [endoplasmic reticulum]

3579. HMR_1530
   cholesterol [cytosol] <-> cholesterol [endoplasmic reticulum]

3580. ATP-Binding Cassette (ABC) Tcdb:3.A.1.204.5
   ATP [endoplasmic reticulum] + cholesterol [endoplasmic reticulum] + H2O [endoplasmic reticulum] -> ADP [endoplasmic reticulum] + cholesterol [extracellular] + H+ [endoplasmic reticulum] + Pi [endoplasmic reticulum]
   Genes: ABCG5 and ABCG8
   Evidence: PMID 15209530

3581. HMR 1916
   cholesterol [cytosol] <-> cholesterol [Golgi apparatus]
   Genes: HDLBP or NPC1

3582. HMR_8661
   ATP [cytosol] + cholesterol [Golgi apparatus] + H2O [cytosol] -> ADP [cytosol] + cholesterol [cytosol] + H+ [cytosol] + Pi [cytosol]
   Genes: ABCA1

3583. HMR_4321
   fructose [cytosol] <-> fructose [extracellular]
   Genes: SLC2A9 or SLC2A11 or SLC2A8 or SLC2A5 or SLC2A2 or SLC2A7
   Evidence: PMID 12750891

3584. HMR_8872
   fructose [extracellular] + Na+ [extracellular] -> fructose [cytosol] + Na+ [cytosol]
   Genes: SLC5A9

3585. HMR_4844, EC 2.3.1.85
   adenosine [cytosol] + inosine [extracellular] <-> adenosine [extracellular] + inosine [cytosol]
   Genes: FASN
   Evidence: PMID 1550832, 8438778

3586. HMR_4845
   adenosine [extracellular] + Na+ [extracellular] -> adenosine [cytosol] + Na+ [cytosol]
   Genes: SLC28A2 or SLC28A1 or SLC28A3
   Evidence: PMID 12856181, 10772724

3587. HMR_5032
   adenosine [cytosol] <-> adenosine [extracellular]
   Genes: SLC29A1 or SLC29A4 or SLC29A2
   Evidence: PMID 12838422, 12006583, 14747464, 16595656, 17187757, 17279066, 7479738

3588. HMR_6355
   adenosine [extracellular] + 2 Na+ [extracellular] -> adenosine [cytosol] + 2 Na+ [cytosol]
   Genes: SLC28A3
   Evidence: PMID 12856181

3589. HMR_5031
   adenosine [cytosol] <-> adenosine [mitochondria]
   Genes: SLC29A1
   Evidence: PMID 12838422, 12006583, 14747464, 16595656, 17187757, 17279066, 7479738

3590. HMR_7714
   adenosine [cytosol] <-> adenosine [lysosome]
   Genes: SLC29A3

3591. Adenosine Transport Cnt3
   adenosine [extracellular] + H+ [extracellular] <-> adenosine [cytosol] + H+ [cytosol]
   Genes: SLC29A4 or SLC28A3

3592. HMR_5042
   inosine [cytosol] <-> inosine [extracellular]
   Genes: SLC29A1 or SLC29A2
   Evidence: PMID 12838422, 12006583, 14747464, 16595656, 17187757, 17279066, 7479738

3593. HMR_6353
   inosine [extracellular] + Na+ [extracellular] -> inosine [cytosol] + Na+ [cytosol]
   Genes: SLC28A2 or SLC28A3
   Evidence: PMID 12856181, 10772724

3594. Inosine Transport in via Proton Symport, Reversible
   H+ [extracellular] + inosine [extracellular] <-> H+ [cytosol] + inosine [cytosol]
   Genes: SLC28A3

3595. HMR_6357
   inosine [extracellular] + 2 Na+ [extracellular] -> inosine [cytosol] + 2 Na+ [cytosol]
   Genes: SLC28A3
   Evidence: PMID 12856181

3596. HMR_4861
   inositol [cytosol] <-> inositol [extracellular]
   Genes: SLC2A13
   Evidence: PMID 10785372, 1313850, 1992775, 3085711, 7822436, 8240303

3597. HMR_8911
   inositol [extracellular] + Na+ [extracellular] -> inositol [cytosol] + Na+ [cytosol]
   Genes: SLC5A3

3598. HMR_4860
   inositol [cytosol] -> inositol [endoplasmic reticulum]
   Evidence: PMID 10785372, 1313850, 1992775, 3085711, 7822436, 8240303

3599. HMR_8912
   inositol [extracellular] + 2 Na+ [extracellular] -> inositol [cytosol] + 2 Na+ [cytosol]
   Genes: SLC5A11 or SLC5A3

3600. HMR_9611
   H+ [extracellular] + inositol [extracellular] -> H+ [cytosol] + inositol [cytosol]
   Genes: SLC2A13

3601. HMR_4958
   ribose [cytosol] <-> ribose [extracellular]
   Evidence: PMID 15234337

3602. Ribose Transport in via Proton Symporter
   H+ [extracellular] + ribose [extracellular] -> H+ [cytosol] + ribose [cytosol]
   Evidence: PMID 15234337

3603. HMR_4983
   Na+ [extracellular] + thymidine [extracellular] -> Na+ [cytosol] + thymidine [cytosol]
   Genes: SLC28A1
   Evidence: PMID 12856181, 10772724

3604. HMR_5034
   thymidine [cytosol] <-> thymidine [extracellular]
   Genes: SLC29A1 or SLC29A2
   Evidence: PMID 12838422, 12006583, 14747464, 16595656, 17187757, 17279066, 7479738

3605. HMR_6356
   2 Na+ [extracellular] + thymidine [extracellular] -> 2 Na+ [cytosol] + thymidine [cytosol]
   Genes: SLC28A3
   Evidence: PMID 12856181

3606. HMR_5033
   thymidine [cytosol] <-> thymidine [mitochondria]
   Genes: SLC29A1
   Evidence: PMID 12838422, 12006583, 14747464, 16595656, 17187757, 17279066, 7479738

3607. HMR_7726
   thymidine [cytosol] <-> thymidine [lysosome]
   Genes: SLC29A3

3608. Thymidine Transport in via Proton Symport Reversible
   H+ [extracellular] + thymidine [extracellular] <-> H+ [cytosol] + thymidine [cytosol]
   Genes: SLC28A3

3609. HMR_4989
   nicotinate [cytosol] <-> nicotinate [extracellular]
   Evidence: PMID 17928533

3610. Transport of Nicotinate
   H+ [extracellular] + nicotinate [extracellular] -> H+ [cytosol] + nicotinate [cytosol]
   Genes: SLC22A13
   Evidence: PMID 18411268, 15728713

3611. Nicotinate Transport by Smct1
   Na+ [extracellular] + nicotinate [extracellular] <-> Na+ [cytosol] + nicotinate [cytosol]
   Genes: SLC5A8

3612. HMR_4992
   creatine [cytosol] <-> creatine [extracellular]
   Genes: SLC6A8
   Evidence: PMID 11165387, 12110547, 12145274, 15918910, 3896131, 9386672

3613. HMR_8429
   creatine [extracellular] + 2 Na+ [extracellular] -> creatine [cytosol] + 2 Na+ [cytosol]
   Genes: SLC6A8

3614. HMR_8428
   creatine [cytosol] -> creatine [mitochondria]

3615. HMR_4999
   histamine [cytosol] <-> histamine [extracellular]
   Genes: SLC22A2 or SLC22A3 or SLC22A1
   Evidence: PMID 12883891

3616. S-Adenosyl-L-Methionine:Histamine N-Tele-Methyltransferase, Extracellular
   histamine + SAM -> H+ + SAH + N-methylhistamine  (extracellular)
   Genes: HNMT
   Evidence: PMID 12358773

3617. HMR_5003
   cytidine [cytosol] <-> cytidine [extracellular]
   Genes: SLC29A1 or SLC29A2
   Evidence: PMID 12838422, 12006583, 14747464, 16595656, 17187757, 17279066, 7479738

3618. HMR_5038
   cytidine [extracellular] + Na+ [extracellular] -> cytidine [cytosol] + Na+ [cytosol]
   Genes: SLC28A1
   Evidence: PMID 12856181, 10772724

3619. HMR_7723
   cytidine [cytosol] <-> cytidine [mitochondria]
   Genes: SLC29A1

3620. HMR_8447
   cytidine [cytosol] <-> cytidine [nucleus]

3621. HMR_7722
   cytidine [cytosol] <-> cytidine [lysosome]
   Genes: SLC29A3

3622. Cytidine Transport in via Proton Symport, Reversible
   cytidine [extracellular] + H+ [extracellular] <-> cytidine [cytosol] + H+ [cytosol]
   Genes: SLC28A3

3623. HMR_6361
   cytidine [extracellular] + 2 Na+ [extracellular] -> cytidine [cytosol] + 2 Na+ [cytosol]
   Genes: SLC28A3
   Evidence: PMID 12856181

3624. HMR_5008
   deoxyuridine [cytosol] <-> deoxyuridine [extracellular]
   Genes: SLC29A1 or SLC29A2
   Evidence: PMID 12838422, 12006583, 14747464, 16595656, 17187757, 17279066, 7479738

3625. HMR_6352
   deoxyuridine [extracellular] + Na+ [extracellular] -> deoxyuridine [cytosol] + Na+ [cytosol]
   Genes: SLC28A2 or SLC28A1 or SLC28A3
   Evidence: PMID 12856181, 10772724

3626. HMR_8868
   deoxyuridine [cytosol] <-> deoxyuridine [nucleus]

3627. HMR 6362
   deoxyuridine [extracellular] + 2 Na+ [extracellular] -> deoxyuridine [cytosol] + 2 Na+ [cytosol]
   Genes: SLC28A3
   Evidence: PMID 12856181

3628. HMR_5013
   spermine [cytosol] <-> spermine [extracellular]
   Genes: SLC22A1
   Evidence: PMID 1526979

3629. Spermine Transport via Proton Antiport
   H+ [cytosol] + spermine [extracellular] <-> H+ [extracellular] + spermine [cytosol]
   Evidence: PMID 21749716

3630. HMR_5021
   ascorbate [extracellular] + Na+ [extracellular] -> ascorbate [cytosol] + Na+ [cytosol]
   Genes: SLC23A2 or SLC23A1
   Evidence: PMID 14977409

3631. HMR_8618
   ascorbate [cytosol] <-> ascorbate [extracellular]

3632. HMR_6275
   ascorbate [extracellular] + 2 Na+ [extracellular] -> ascorbate [cytosol] + 2 Na+ [cytosol]
   Genes: SLC23A2 or SLC23A1
   Evidence: PMID 12845532

3633. Transport of L-Ascorbate by Svct1 Or Svct2 Transporter
   ascorbate [extracellular] + ATP [cytosol] + H2O [cytosol] + 2 Na+ [extracellular] -> ADP [cytosol] + ascorbate [cytosol] + H+ [cytosol] + 2 Na+ [cytosol] + Pi [cytosol]
   Genes: SLC23A2 or SLC23A1
   Evidence: PMID 18094143, 11396616, 17222174

3634. HMR_5035
   uridine [cytosol] <-> uridine [extracellular]
   Genes: SLC29A1 or SLC29A2
   Evidence: PMID 12838422, 12006583, 14747464, 16595656, 17187757, 17279066, 7479738

3635. HMR_6351
   Na+ [extracellular] + uridine [extracellular] -> Na+ [cytosol] + uridine [cytosol]
   Genes: SLC28A2 or SLC28A1
   Evidence: PMID 12856181, 10772724

3636. HMR_7719
   uridine [cytosol] <-> uridine [mitochondria]
   Genes: SLC29A1

3637. HMR_8862
   uridine [cytosol] <-> uridine [nucleus]

3638. HMR_7718
   uridine [cytosol] <-> uridine [lysosome]
   Genes: SLC29A3

3639. Uridine Transport in via Proton Symport Reversible
   H+ [extracellular] + uridine [extracellular] <-> H+ [cytosol] + uridine [cytosol]
   Genes: SLC28A3

3640. HMR_6358
   2 Na+ [extracellular] + uridine [extracellular] -> 2 Na+ [cytosol] + uridine [cytosol]
   Genes: SLC28A3
   Evidence: PMID 12856181

3641. HMR_5039
   deoxyadenosine [extracellular] + Na+ [extracellular] -> deoxyadenosine [cytosol] + Na+ [cytosol]
   Genes: SLC28A1
   Evidence: PMID 12856181, 10772724

3642. HMR_6367
   deoxyadenosine [cytosol] <-> deoxyadenosine [extracellular]
   Genes: SLC29A1 or SLC29A2
   Evidence: PMID 12838422, 12006583, 14747464, 16595656, 17187757, 17279066, 7479738

3643. HMR 6363
   deoxyadenosine [extracellular] + 2 Na+ [extracellular] -> deoxyadenosine [cytosol] + 2 Na+ [cytosol]
   Genes: SLC28A3
   Evidence: PMID 12856181

3644. HMR_5040
   deoxycytidine [extracellular] + Na+ [extracellular] -> deoxycytidine [cytosol] + Na+ [cytosol]
   Genes: SLC28A1
   Evidence: PMID 12856181, 10772724

3645. HMR_6368
   deoxycytidine [cytosol] <-> deoxycytidine [extracellular]
   Genes: SLC29A1 or SLC29A2
   Evidence: PMID 12838422, 12006583, 14747464, 16595656, 17187757, 17279066, 7479738

3646. HMR 6364
   deoxycytidine [extracellular] + 2 Na+ [extracellular] -> deoxycytidine [cytosol] + 2 Na+ [cytosol]
   Genes: SLC28A3
   Evidence: PMID 12856181

3647. HMR_8475
   deoxycytidine [cytosol] <-> deoxycytidine [mitochondria]
   Genes: SLC29A1 or SLC29A2
   Evidence: PMID 12838422, 12006583, 14747464, 16595656, 17187757, 17279066, 7479738

3648. HMR 8476
   deoxycytidine [cytosol] <-> deoxycytidine [nucleus]
   Genes: SLC29A1 or SLC29A2
   Evidence: PMID 12838422, 12006583, 14747464, 16595656, 17187757, 17279066, 7479738

3649. HMR_5041
   deoxyguanosine [extracellular] + Na+ [extracellular] -> deoxyguanosine [cytosol] + Na+ [cytosol]
   Genes: SLC28A2
   Evidence: PMID 12856181, 10772724

3650. HMR_6366
   deoxyguanosine [cytosol] <-> deoxyguanosine [extracellular]
   Genes: SLC29A1 or SLC29A2
   Evidence: PMID 12838422, 12006583, 14747464, 16595656, 17187757, 17279066, 7479738

3651. HMR 6359
   deoxyguanosine [extracellular] + 2 Na+ [extracellular] -> deoxyguanosine [cytosol] + 2 Na+ [cytosol]
   Genes: SLC28A3
   Evidence: PMID 12856181

3652. HMR_4997
   deoxyguanosine [cytosol] -> deoxyguanosine [mitochondria]
   Genes: SLC29A1 or SLC29A2
   Evidence: PMID 12006583, 16595656, 17187757, 3566277

3653. HMR_5444
   ATP [cytosol] + H2O [cytosol] + S-glutathionyl-2-4-dinitrobenzene [cytosol] -> ADP [cytosol] + H+ [cytosol] + Pi [cytosol] + S-glutathionyl-2-4-dinitrobenzene [extracellular]
   Genes: ABCC5

3654. HMR_5445
   ATP [cytosol] + H2O [cytosol] + S-glutathionyl-ethacrynic acid [cytosol] -> ADP [cytosol] + H+ [cytosol] + Pi [cytosol] + S-glutathionyl-ethacrynic acid [extracellular]
   Genes: ABCC5

3655. HMR_5987
   Fe2+ [extracellular] + H+ [extracellular] -> Fe2+ [cytosol] + H+ [cytosol]
   Genes: SLC11A1 or SLC11A2 or SLC40A1
   Evidence: PMID 14530970

3656. HMR_9197
   Fe2+ [cytosol] -> Fe2+ [extracellular]
   Genes: SLC40A1

3657. HMR_5420
   Fe2+ [cytosol] -> Fe2+ [mitochondria]
   Genes: SLC25A37 or SLC25A28

3658. Transport of Iron (Fe2+), Mitochondrial
   Fe2+ [cytosol] + H+ [inner mitochondria] -> Fe2+ [mitochondria] + H+ [mitochondria]
   Evidence: PMID 10383398, 12755454

3659. HMR_5989
   H+ [extracellular] + zinc [extracellular] -> H+ [cytosol] + zinc [cytosol]
   Genes: SLC7A6 or SLC39A14 or SLC11A2 or SLC39A8 or SLC39A5 or SLC39A6 or SLC39A3 or SLC39A1 or SLC39A4 or SLC39A2 or SLC39A10
   Evidence: PMID 14530970

3660. HMR_6370
   zinc [cytosol] -> zinc [extracellular]
   Genes: SLC30A1
   Evidence: PMID 12748859

3661. HMR_6059
   H+ [extracellular] + thiamin [extracellular] -> H+ [cytosol] + thiamin [cytosol]
   Genes: SLC19A2 or SLC19A3
   Evidence: PMID 14770311

3662. Transport of Thiamine
   ATP [cytosol] + H2O [cytosol] + thiamin [cytosol] -> ADP [cytosol] + H+ [cytosol] + Pi [cytosol] + thiamin [extracellular]
   Evidence: PMID 10964259, 8254515

3663. Thiamine Transprot (Passive - Red Blood Cell)
   thiamin [extracellular] <-> thiamin [cytosol]
   Evidence: PMID 21749716

3664. Thiamine Transport in via Proton Antiport
   H+ [cytosol] + thiamin [extracellular] <-> H+ [extracellular] + thiamin [cytosol]
   Genes: SLC19A2 or SLC19A3

3665. HMR_6241
   noradrenaline [cytosol] <-> noradrenaline [extracellular]
   Genes: SLC22A2 or SLC22A3 or SLC29A4 or SLC22A1
   Evidence: PMID 12883891

3666. HMR_6242
   2 Na+ [extracellular] + noradrenaline [extracellular] -> 2 Na+ [cytosol] + noradrenaline [cytosol]
   Genes: SLC6A2 or SLC6A3

3667. HMR_7637
   2 ATP [cytosol] + 2 H2O [cytosol] + 3 noradrenaline [cytosol] -> 2 ADP [cytosol] + 2 H+ [cytosol] + 3 noradrenaline [extracellular] + 2 Pi [cytosol]
   Genes: SLC18A1 or SLC18A2

3668. HMR 9615
   Na+ [extracellular] + noradrenaline [extracellular] -> Na+ [cytosol] + noradrenaline [cytosol]
   Genes: SLC6A2 or SLC6A3

3669. Secretion of Noradrenaline  via Secretory Vesicle (ATP Driven), EC 2.7.7.18
   ATP [cytosol] + H2O [cytosol] + noradrenaline [cytosol] -> ADP [cytosol] + H+ [cytosol] + noradrenaline [extracellular] + Pi [cytosol]
   Genes: SLC18A1 or SLC18A2
   Evidence: PMID 12827358, 15383652

3670. HMR_6243
   serotonin [cytosol] <-> serotonin [extracellular]
   Genes: SLC22A2 or SLC22A3 or SLC29A4 or SLC22A1
   Evidence: PMID 12883891

3671. HMR_6244
   2 K+ [cytosol] + 2 Na+ [extracellular] + serotonin [extracellular] -> 2 K+ [extracellular] + 2 Na+ [cytosol] + serotonin [cytosol]
   Genes: SLC6A4